Path2Models BMID000000141756: Styrene degradation
Organism: Corynebacterium diphtheriae (strain HC04)
3 reactions and 1 gene.
The model assigns no subsystems; reactions are grouped by the KEGG pathway of their KEGG reaction, so a group may be only a fragment of its pathway. Arrows are two-way because the pipeline did not curate directions.

1. acrylamide hydro-lyase, EC 4.2.1.66, 4.2.1.84
   H2O + acrylonitrile ⇌ acrylamide  (intracellular)

2. R05551, EC 3.5.1.4, 3.5.1.49
   H2O + acrylamide ⇌ acrylate + NH4(+)  (intracellular)
   Genes: MetaCyc_GHZI_2218_MONOMER

3. Acrylonitrile aminohydrolase, EC 3.5.5.1, 3.5.5.5, 3.5.5.7
   H(+) + 2 H2O + acrylonitrile ⇌ H(+) + acrylate + NH4(+)  (intracellular)